Biosynthesis of nucleotide sugars - Rattus norvegicus (rat)
KEGG pathway rno01250
Organism: Rattus norvegicus (rat) (Eukaryotes > Animals > Mammals > Rodents)
Derived from the reference map by orthology, which does not show that the pathway is active here.
Class: Pathway map

## CMP-Neu5Ac/Neu5Gc biosynthesis, animals, UDP-GlcNAc => CMP-Neu5Ac => CMP-Neu5Gc (module M00955, complete in this genome)
1. UDP-N-acetyl-alpha-D-glucosamine => N-Acetyl-D-mannosamine. UDP-N-acetyl-alpha-D-glucosamine + H2O <=> N-Acetyl-D-mannosamine + UDP (R00414, EC 3.2.1.183). Catalysed by bifunctional UDP-N-acetylglucosamine 2-epimerase / N-acetylmannosamine kinase: Gne (114711).
2. N-Acetyl-D-mannosamine => N-Acetyl-D-mannosamine 6-phosphate. ATP + N-Acetyl-D-mannosamine <=> ADP + N-Acetyl-D-mannosamine 6-phosphate (R02705, EC 2.7.1.60). Catalysed by bifunctional UDP-N-acetylglucosamine 2-epimerase / N-acetylmannosamine kinase: Gne.
3. N-Acetyl-D-mannosamine 6-phosphate => N-Acetylneuraminate 9-phosphate. N-Acetylneuraminate 9-phosphate + Orthophosphate <=> N-Acetyl-D-mannosamine 6-phosphate + Phosphoenolpyruvate + H2O (R04435, EC 2.5.1.56, 2.5.1.57). Catalysed by sialic acid synthase: Nans (298071).
4. N-Acetylneuraminate 9-phosphate => N-Acetylneuraminate. N-Acetylneuraminate 9-phosphate + H2O <=> N-Acetylneuraminate + Orthophosphate (R01805, EC 3.1.3.29). Catalysed by N-acylneuraminate-9-phosphatase: Nanp (311530).
5. N-Acetylneuraminate <=> CMP-N-acetylneuraminate. CTP + N-Acetylneuraminate <=> Diphosphate + CMP-N-acetylneuraminate (R01117, EC 2.7.7.43). Catalysed by N-acylneuraminate/3-deoxy-D-glycero-D-galacto-nononate cytidylyltransferase: Cmas (312826).
6. CMP-N-acetylneuraminate <=> CMP-N-glycoloylneuraminate. CMP-N-acetylneuraminate + 2 Ferrocytochrome b5 + Oxygen + 2 H+ <=> CMP-N-glycoloylneuraminate + 2 Ferricytochrome b5 + H2O (R01115, EC 1.14.18.2). Catalysed by CMP-N-acetylneuraminate monooxygenase: Cmah (361245).

## UDP-GlcNAc biosynthesis, eukaryotes, Fru-6P => UDP-GlcNAc (module M00892, complete in this genome)
1. D-Fructose 6-phosphate => D-Glucosamine 6-phosphate. L-Glutamine + D-Fructose 6-phosphate <=> L-Glutamate + D-Glucosamine 6-phosphate (R00768, EC 2.6.1.16). Catalysed by glutamine---fructose-6-phosphate transaminase (isomerizing): Gfpt1 (297417), Gfpt2 (360518).
2. D-Glucosamine 6-phosphate => N-Acetyl-D-glucosamine 6-phosphate. Acetyl-CoA + D-Glucosamine 6-phosphate <=> CoA + N-Acetyl-D-glucosamine 6-phosphate (R02058, EC 2.3.1.4). Catalysed by glucosamine-phosphate N-acetyltransferase: Gnpnat1 (498486), Gnpnat1-ps1 (681159).
3. N-Acetyl-D-glucosamine 6-phosphate <=> N-Acetyl-alpha-D-glucosamine 1-phosphate (R08193, EC 5.4.2.3). Catalysed by phosphoacetylglucosamine mutase: Pgm3 (363109).
4. N-Acetyl-alpha-D-glucosamine 1-phosphate => UDP-N-acetyl-alpha-D-glucosamine. UTP + N-Acetyl-alpha-D-glucosamine 1-phosphate <=> Diphosphate + UDP-N-acetyl-alpha-D-glucosamine (R00416, EC 2.7.7.23). Catalysed by UDP-N-acetylglucosamine/UDP-N-acetylgalactosamine diphosphorylase: Uap1l1 (296560), Uap1l2 (304954), Uap1 (498272).

## UDP-Glc biosynthesis, Glc => UDP-Glc (module M00549, complete in this genome)
1. alpha-D-Glucose => alpha-D-Glucose 6-phosphate. ATP + alpha-D-Glucose <=> ADP + alpha-D-Glucose 6-phosphate (R01786, EC 2.7.1.1, 2.7.1.2). Catalysed by hexokinase: Hkdc1 (100364027), Hk1 (25058), Hk2 (25059), Hk3 (25060); glucokinase: Gck (24385).
2. alpha-D-Glucose 6-phosphate => D-Glucose 1-phosphate. D-Glucose 1-phosphate <=> alpha-D-Glucose 6-phosphate (R00959, EC 5.4.2.2). Catalysed by phosphoglucomutase: Pgm1 (24645); phosphoglucomutase / phosphopentomutase: Pgm2 (289632).
3. D-Glucose 1-phosphate => UDP-glucose. UTP + D-Glucose 1-phosphate <=> Diphosphate + UDP-glucose (R00289, EC 2.7.7.9). Catalysed by UTP--glucose-1-phosphate uridylyltransferase: Ugp2 (289827).

## GDP-Man biosynthesis, Man => GDP-Man (module M01015, complete in this genome)
1. D-Mannose => D-Mannose 6-phosphate. ATP + D-Mannose <=> ADP + D-Mannose 6-phosphate (R01326, EC 2.7.1.1). Catalysed by hexokinase: Hkdc1, Hk1, Hk2, Hk3.
2. D-Mannose 6-phosphate <=> D-Mannose 1-phosphate (R01818, EC 5.4.2.8). Catalysed by phosphomannomutase: Pmm1 (300089), Pmm2 (302915).
3. D-Mannose 1-phosphate => GDP-mannose. GTP + D-Mannose 1-phosphate <=> Diphosphate + GDP-mannose (R00885, EC 2.7.7.13). Catalysed by mannose-1-phosphate guanylyltransferase: Gmppb (363145), Gmppa (501167).

## UDP-Gal biosynthesis, Gal => UDP-Gal (module M00554, complete in this genome)
1. alpha-D-Galactose => alpha-D-Galactose 1-phosphate. ATP + alpha-D-Galactose <=> ADP + alpha-D-Galactose 1-phosphate (R01092, EC 2.7.1.6). Catalysed by galactokinase: Galk1 (287835).
2. alpha-D-Galactose 1-phosphate => UDP-alpha-D-galactose. UDP-glucose + alpha-D-Galactose 1-phosphate <=> D-Glucose 1-phosphate + UDP-alpha-D-galactose (R00955, EC 2.7.7.12). Catalysed by UDPglucose--hexose-1-phosphate uridylyltransferase: Galt (298003).

## GDP-L-Fuc biosynthesis, GDP-Man => GDP-L-Fuc (module M01016, complete in this genome)
1. GDP-mannose => GDP-4-dehydro-6-deoxy-D-mannose. GDP-mannose <=> GDP-4-dehydro-6-deoxy-D-mannose + H2O (R00888, EC 4.2.1.47). Catalysed by GDPmannose 4,6-dehydratase: Gmds (291095).
2. GDP-4-dehydro-6-deoxy-D-mannose => GDP-L-fucose. GDP-L-fucose + NADP+ <=> GDP-4-dehydro-6-deoxy-D-mannose + NADPH + H+ (R05692, EC 1.1.1.271). Catalysed by GDP-L-fucose synthase: Gfus (300036).

## GDP-L-Fuc biosynthesis, L-Fuc => GDP-L-Fuc (module M01001, complete in this genome)
1. L-Fucose => L-Fucose 1-phosphate. ATP + L-Fucose <=> ADP + L-Fucose 1-phosphate (R03161, EC 2.7.1.52). Catalysed by fucokinase: Fcsk (307848).
2. L-Fucose 1-phosphate => GDP-L-fucose. GTP + L-Fucose 1-phosphate <=> Diphosphate + GDP-L-fucose (R01951, EC 2.7.7.30). Catalysed by fucose-1-phosphate guanylyltransferase: Fpgt (310935).

## UDP-Xyl/L-Ara biosynthesis, UDP-Glc => UDP-Xyl => UDP-L-Ala (module M00997, partly present)
1. UDP-glucose => UDP-glucuronate. UDP-glucose + H2O + 2 NAD+ <=> UDP-glucuronate + 2 NADH + 2 H+ (R00286, EC 1.1.1.22). Catalysed by UDPglucose 6-dehydrogenase: Ugdh (83472).
2. UDP-glucuronate => UDP-D-xylose. UDP-glucuronate <=> UDP-D-xylose + CO2 (R01384, EC 4.1.1.35). Catalysed by UDP-glucuronate decarboxylase: Uxs1 (246232).
3. UDP-D-xylose <=> UDP-L-arabinose. Reaction R01473. No gene is listed for this step.

## Further reactions
dTDP-glucose => dTDP-4-oxo-6-deoxy-D-glucose. dTDP-glucose <=> dTDP-4-oxo-6-deoxy-D-glucose + H2O (R06513, EC 4.2.1.46). Catalysed by dTDP-glucose 4,6-dehydratase: Tgds (306164).
D-Fructose 6-phosphate <=> D-Mannose 6-phosphate. D-Mannose 6-phosphate <=> D-Fructose 6-phosphate (R00772, EC 5.3.1.8). Catalysed by mannose-6-phosphate isomerase: Mpi (300741).
N-Acetyl-alpha-D-galactosamine 1-phosphate => UDP-N-acetyl-D-galactosamine. UTP + N-Acetyl-alpha-D-galactosamine 1-phosphate <=> Diphosphate + UDP-N-acetyl-D-galactosamine (R10183, EC 2.7.7.83). Catalysed by UDP-N-acetylglucosamine/UDP-N-acetylgalactosamine diphosphorylase: Uap1l1, Uap1l2, Uap1.
D-Mannose 6-phosphate => 3-Deoxy-D-glycero-D-galacto-non-2-ulopyranosonate 9-phosphate. Phosphoenolpyruvate + D-Mannose 6-phosphate + H2O <=> 3-Deoxy-D-glycero-D-galacto-non-2-ulopyranosonate 9-phosphate + Orthophosphate (R11439, EC 2.5.1.132). Catalysed by sialic acid synthase: Nans.
3-Deoxy-D-glycero-D-galacto-non-2-ulopyranosonate => CMP-3-deoxy-D-glycero-D-galacto-non-2-ulopyranosonate. CTP + 3-Deoxy-D-glycero-D-galacto-non-2-ulopyranosonate <=> Diphosphate + CMP-3-deoxy-D-glycero-D-galacto-non-2-ulopyranosonate (R11441, EC 2.7.7.92). Catalysed by N-acylneuraminate/3-deoxy-D-glycero-D-galacto-nononate cytidylyltransferase: Cmas.
myo-Inositol => D-Glucuronate. myo-Inositol + Oxygen <=> D-Glucuronate + H2O (R01184, EC 1.13.99.1). Catalysed by inositol oxygenase: Miox (252899).
N-Acetyl-D-glucosamine => N-Acetyl-D-glucosamine 6-phosphate. ATP + N-Acetyl-D-glucosamine <=> ADP + N-Acetyl-D-glucosamine 6-phosphate (R01201, EC 2.7.1.59). Catalysed by N-acetylglucosamine kinase: Nagk (297393).
UDP-glucose <=> UDP-alpha-D-galactose (R00291, EC 5.1.3.2). Catalysed by UDP-glucose 4-epimerase: Gale (114860).
alpha-D-Glucose 6-phosphate <=> D-Fructose 6-phosphate (R13199, EC 5.3.1.9). Catalysed by glucose-6-phosphate isomerase: Gpi (292804).
D-Fructose => D-Fructose 6-phosphate. ATP + D-Fructose <=> ADP + D-Fructose 6-phosphate (R00760, EC 2.7.1.1). Catalysed by hexokinase: Hkdc1, Hk1, Hk2, Hk3.
D-Glucosamine => D-Glucosamine 6-phosphate. ATP + D-Glucosamine <=> ADP + D-Glucosamine 6-phosphate (R01961, EC 2.7.1.1). Catalysed by hexokinase: Hkdc1, Hk1, Hk2, Hk3.
N-Acetyl-D-galactosamine => N-Acetyl-alpha-D-galactosamine 1-phosphate. N-Acetyl-D-galactosamine + ATP <=> N-Acetyl-alpha-D-galactosamine 1-phosphate + ADP (R08967, EC 2.7.1.157). Catalysed by N-acetylgalactosamine kinase: Galk2 (296117).

## Modules complete in this genome
UDP-Glc biosynthesis, Glc => UDP-Glc (M00549)
UDP-Gal biosynthesis, Gal => UDP-Gal (M00554)
UDP-GlcNAc biosynthesis, eukaryotes, Fru-6P => UDP-GlcNAc (M00892)
CMP-Neu5Ac/Neu5Gc biosynthesis, animals, UDP-GlcNAc => CMP-Neu5Ac => CMP-Neu5Gc (M00955)
GDP-L-Fuc biosynthesis, GDP-Man => GDP-L-Fuc (M01016)
UDP-GlcNAc biosynthesis, GlcNAc => UDP-GlcNAc (M01003)
GDP-Man biosynthesis, Man => GDP-Man (M01015)
GDP-L-Fuc biosynthesis, L-Fuc => GDP-L-Fuc (M01001)
GDP-Man biosynthesis, Fru-6P => GDP-Man (M01000)
